Lipids in an organism or community that the file does not name
Subsystem of draft (petemeng/metagenomics-best-practices), a genome-scale metabolic model of an organism or community that the file does not name. It holds 9 reactions and 3 genes.
The model file names no subsystems; reactions are grouped by the subsystem or pathway that their identifiers have in BiGG, VMH, KEGG or MetaCyc, so a group may be only a fragment of its pathway.

reaction | equation | compartment | EC | gene rule | PMID
Acetyl CoA C acyltransferase  decanoyl CoA | Acetyl-CoA + Decanoyl CoA <=> 3-Oxododecanoyl-CoA + CoA | cytosol | 2.3.1.16 | TRUNC_100__k141_18579_16 | -
Acetyl CoA C acyltransferase  dodecanoyl CoA | Acetyl-CoA + Dodecanoyl CoA n C120CoA <=> 3-Oxotetradecanoyl-CoA + CoA | cytosol | - | TRUNC_100__k141_18579_16 | -
Acyl CoA dehydrogenase  2 methylbutnoyl CoA | 2 2-Methylbutanoyl-CoA + O2 => 2 Trans-2-Methylbut-2-enoyl-CoA + 2 H2O | cytosol | 1.3.99.2 | - | -
Acyl CoA dehydrogenase  decanoyl CoA | Decanoyl CoA + NAD+ <=> Trans-Dec-2-enoyl-CoA + H+ + NADH | cytosol | 1.3.99.3 | - | -
Acyl CoA dehydrogenase  dodecanoyl CoA | Dodecanoyl CoA n C120CoA + NAD+ <=> H+ + NADH + Trans Dodec 2 enoyl CoA | cytosol | - | - | -
3 hydroxyacyl CoA dehydratase  3 hydroxydodecanoyl CoA | (S)-3-Hydroxydodecanoyl-CoA <=> H2O + Trans Dodec 2 enoyl CoA | cytosol | 4.2.1.17, 4.2.1.74 | - | -
Acyl-CoA dehydrogenase (hexadecanoyl-CoA) | NAD+ + Palmitoyl-CoA (n-C16:0CoA) <=> H+ + Trans-Hexadec-2-enoyl-CoA + NADH | cytosol | - | TRUNC_100__k141_30242_3 | -
3 hydroxyacyl CoA dehydrogenase  acetoacetyl CoA | Acetoacetyl-CoA + H+ + NADH <=> S 3 Hydroxybutyryl CoA + NAD+ | cytosol | 1.1.1.35 | TRUNC_100__k141_18579_15 | -
3 hydroxyacyl CoA dehydratase  3 hydroxybutanoyl CoA | S 3 Hydroxybutyryl CoA <=> Crotonoyl-CoA + H2O | cytosol | 4.2.1.150, 4.2.1.17, 4.2.1.55 | - | -

Genes: TRUNC_100__k141_18579_16, TRUNC_100__k141_30242_3, TRUNC_100__k141_18579_15